A KEGG organism pathway
Organism: Metarhizium brunneum (Eukaryotes > Fungi > Ascomycetes > Sordariomycetes) (part 3 of 10)
The steps and any description are KEGG's general ones. This genome's genes are matched to them by orthology.

Reaction sequence 21:
2. N-Acetyl-L-glutamate <=> N-Acetyl-L-glutamate 5-phosphate. ATP + N-Acetyl-L-glutamate <=> ADP + N-Acetyl-L-glutamate 5-phosphate (R02649, EC 2.7.2.8). Catalysed by N-acetyl-gamma-glutamyl-phosphate reductase / acetylglutamate kinase: arg-6_1 (26242623).
3. N-Acetyl-L-glutamate 5-phosphate <=> N-Acetyl-L-glutamate 5-semialdehyde. N-Acetyl-L-glutamate 5-semialdehyde + Orthophosphate + NADP+ <=> N-Acetyl-L-glutamate 5-phosphate + NADPH + H+ (R03443, EC 1.2.1.38). Catalysed by N-acetyl-gamma-glutamyl-phosphate reductase / acetylglutamate kinase: arg-6_1.
4. N-Acetyl-L-glutamate 5-semialdehyde <=> N-Acetylornithine. N-Acetylornithine + 2-Oxoglutarate <=> N-Acetyl-L-glutamate 5-semialdehyde + L-Glutamate (R02283, EC 2.6.1.11). Catalysed by acetylornithine aminotransferase: arg-8 (26244067).
5. N-Acetylornithine <=> L-Ornithine. N-Acetylornithine + H2O <=> Acetate + L-Ornithine (R00669, EC 3.5.1.16). Catalysed by acetylornithine deacetylase: G6M90_00g006540 (26239297). Alternatively: N-Acetylornithine + L-Glutamate <=> L-Ornithine + N-Acetyl-L-glutamate (R02282, EC 2.3.1.35). Catalysed by glutamate N-acetyltransferase / amino-acid N-acetyltransferase: ArgJ.

Reaction sequence 22:
1. Acetyl-CoA + Oxaloacetate <=> Citrate. Reaction R00351 (gltA, cit-1, mcsA), as in step 1 of reaction sequence 5.
2. Citrate <=> cis-Aconitate. Reaction R01325 (acoA), as in step 2 of reaction sequence 5.
3. cis-Aconitate <=> Isocitrate. Reaction R01900 (acoA), as in step 2 of reaction sequence 5.
4. Isocitrate <=> Glyoxylate. Isocitrate <=> Succinate + Glyoxylate (R00479, EC 4.1.3.1). Catalysed by isocitrate/methylisocitrate lyase: ICL1 (26240399), mcl (26244355).
5. Acetyl-CoA + Glyoxylate <=> (S)-Malate. (S)-Malate + CoA <=> Acetyl-CoA + H2O + Glyoxylate (R00472, EC 2.3.3.9). Catalysed by malate synthase: acu-9 (26245315).
6. (S)-Malate <=> Oxaloacetate. Reaction R00342 (MDH1_0, MDH1_1), as in step 10 of reaction sequence 5.

Reaction sequence 23:
1. Propanoyl-CoA <=> Propenoyl-CoA. Propanoyl-CoA + Oxygen <=> Propenoyl-CoA + Hydrogen peroxide (R12356, EC 1.3.3.6). Catalysed by acyl-CoA oxidase: POX1, ACX1.
2. Propenoyl-CoA <=> 3-Hydroxypropionyl-CoA. 3-Hydroxypropionyl-CoA <=> Propenoyl-CoA + H2O (R03045, EC 4.2.1.17, 4.2.1.-). Catalysed by enoyl-CoA hydratase: ECHS1, G6M90_00g046290; multifunctional beta-oxidation protein: fox-2 (26237537).
3. 3-Hydroxypropionyl-CoA <=> 3-Hydroxypropanoate. 3-Hydroxypropanoate + CoA <=> 3-Hydroxypropionyl-CoA + H2O (R03158, EC 3.1.2.4). Catalysed by 3-hydroxyisobutyryl-CoA hydrolase: HIBCH (26245062).
4. 3-Hydroxypropanoate <=> 3-Oxopropanoate. 3-Hydroxypropanoate + NAD+ <=> 3-Oxopropanoate + NADH + H+ (R01608, EC 1.1.1.59). Catalysed by 3-hydroxyisobutyrate/3-hydroxypropionate dehydrogenase: G6M90_00g018890 (26238095).
5. 3-Oxopropanoate <=> Acetyl-CoA. 3-Oxopropanoate + CoA + NAD+ <=> Acetyl-CoA + CO2 + NADH + H+ (R00705, EC 1.2.1.18, 1.2.1.27). Catalysed by malonate-semialdehyde dehydrogenase (acetylating) / methylmalonate-semialdehyde dehydrogenase: Aldh6a1 (26240598). Alternatively: 3-Oxopropanoate + CoA + NADP+ <=> Acetyl-CoA + CO2 + NADPH + H+ (R00706, EC 1.2.1.18). Catalysed by malonate-semialdehyde dehydrogenase (acetylating) / methylmalonate-semialdehyde dehydrogenase: Aldh6a1.

Reaction sequence 24:
1. UDP <=> dUDP. Reaction R02018 (rnr-1, rnr-2), as in step 7 of reaction sequence 14.
2. dUDP <=> dUTP. Reaction R02331 (ndk1), as in step 8 of reaction sequence 14.
3. dUTP <=> dUMP. dUTP + H2O <=> dUMP + Diphosphate (R02100, EC 3.6.1.23). Catalysed by dUTP diphosphatase: dut-1 (26240930).
4. dUMP <=> dTMP. dUMP + 5,10-Methylenetetrahydrofolate <=> Dihydrofolate + dTMP (R02101, EC 2.1.1.45). Catalysed by thymidylate synthase: TMP1 (26241040).
5. dTMP <=> dTDP. ATP + dTMP <=> ADP + dTDP (R02094, EC 2.7.4.9). Catalysed by dTMP kinase: tmp1 (26247031).
6. dTDP <=> dTTP. ATP + dTDP <=> ADP + dTTP (R02093, EC 2.7.4.6). Catalysed by nucleoside-diphosphate kinase: ndk1.

Reaction sequence 25 (genes listed for only part of it):
1. Glycine + NAD+ <=> ADP-5-ethyl-4-methylthiazole-2-carboxylate. NAD+ + Glycine + [Protein]-L-cysteine <=> ADP-5-ethyl-4-methylthiazole-2-carboxylate + Nicotinamide + [Protein]-dehydroalanine + 3 H2O (R10685, EC 2.4.2.60). Catalysed by cysteine-dependent adenosine diphosphate thiazole synthase: sti35 (26238893).
2. ADP-5-ethyl-4-methylthiazole-2-carboxylate <=> 2-(2-Carboxy-4-methylthiazol-5-yl)ethyl phosphate. Reaction R10711. No gene is listed for this step.
3. New starting compound: Pyridoxal phosphate <=> 4-Amino-2-methyl-5-(phosphooxymethyl)pyrimidine. Pyridoxal phosphate + L-Histidine <=> 4-Amino-2-methyl-5-(phosphooxymethyl)pyrimidine (R10686). Catalysed by pyrimidine precursor biosynthesis enzyme: nmt1 (26240001).
4. 4-Amino-2-methyl-5-(phosphooxymethyl)pyrimidine <=> 4-Amino-5-hydroxymethyl-2-methylpyrimidine diphosphate. ATP + 4-Amino-2-methyl-5-(phosphooxymethyl)pyrimidine <=> ADP + 4-Amino-5-hydroxymethyl-2-methylpyrimidine diphosphate (R04509, EC 2.7.4.7). Catalysed by hydroxymethylpyrimidine/phosphomethylpyrimidine kinase / thiaminase: G6M90_00g041900 (26240094).
5. 4-Amino-5-hydroxymethyl-2-methylpyrimidine diphosphate + 2-(2-Carboxy-4-methylthiazol-5-yl)ethyl phosphate <=> Thiamin monophosphate. 4-Amino-5-hydroxymethyl-2-methylpyrimidine diphosphate + 2-(2-Carboxy-4-methylthiazol-5-yl)ethyl phosphate <=> Thiamin monophosphate + Diphosphate + CO2 (R10712, EC 2.5.1.3). Catalysed by thiamine-phosphate diphosphorylase / hydroxyethylthiazole kinase: G6M90_00g014690 (26238498).
6. Thiamin monophosphate <=> Thiamine. Thiamin monophosphate + H2O <=> Thiamine + Orthophosphate (R02135, EC 3.1.3.1, 3.1.3.2). Catalysed by alkaline phosphatase: PHO8_0 (26240111), PHO8_1 (26242304); acid phosphatase: PHO1 (26243367), G6M90_00g087780 (26244851).
7. Thiamine <=> Thiamin diphosphate. ATP + Thiamine <=> AMP + Thiamin diphosphate (R00619, EC 2.7.6.2). Catalysed by thiamine pyrophosphokinase: TPK3 (26238923).

Reaction sequence 26 (genes listed for only part of it):
1. Chorismate <=> Anthranilate. Chorismate + Ammonia <=> Anthranilate + Pyruvate + H2O (R00985, EC 4.1.3.27). Catalysed by anthranilate synthase component I: TRP2 (26242436); anthranilate synthase / indole-3-glycerol phosphate synthase / phosphoribosylanthranilate isomerase: trp-1 (26244930). Alternatively: Chorismate + L-Glutamine <=> Anthranilate + Pyruvate + L-Glutamate (R00986, EC 4.1.3.27). Catalysed by anthranilate synthase component I: TRP2; anthranilate synthase / indole-3-glycerol phosphate synthase / phosphoribosylanthranilate isomerase: trp-1.
2. Anthranilate <=> N-(5-Phospho-D-ribosyl)anthranilate. Reaction R01073. No gene is listed for this step.
3. N-(5-Phospho-D-ribosyl)anthranilate <=> 1-(2-Carboxyphenylamino)-1-deoxy-D-ribulose 5-phosphate (R03509, EC 5.3.1.24). Catalysed by anthranilate synthase / indole-3-glycerol phosphate synthase / phosphoribosylanthranilate isomerase: trp-1.
4. 1-(2-Carboxyphenylamino)-1-deoxy-D-ribulose 5-phosphate <=> Indoleglycerol phosphate. 1-(2-Carboxyphenylamino)-1-deoxy-D-ribulose 5-phosphate <=> Indoleglycerol phosphate + CO2 + H2O (R03508, EC 4.1.1.48). Catalysed by anthranilate synthase / indole-3-glycerol phosphate synthase / phosphoribosylanthranilate isomerase: trp-1.
5. Indoleglycerol phosphate <=> L-Tryptophan. L-Serine + Indoleglycerol phosphate <=> L-Tryptophan + D-Glyceraldehyde 3-phosphate + H2O (R02722, EC 4.2.1.20). Catalysed by tryptophan synthase: trp-3 (26241827).

Reaction sequence 27:
1. IMP <=> Xanthosine 5'-phosphate. IMP + NAD+ + H2O <=> Xanthosine 5'-phosphate + NADH + H+ (R01130, EC 1.1.1.205). Catalysed by IMP dehydrogenase: IMDH (26242910).
2. Xanthosine 5'-phosphate <=> GMP. ATP + Xanthosine 5'-phosphate + Ammonia <=> AMP + Diphosphate + GMP (R01230, EC 6.3.5.2). Catalysed by GMP synthase (glutamine-hydrolysing): GUA1 (26246849). Alternatively: ATP + Xanthosine 5'-phosphate + L-Glutamine + H2O <=> AMP + Diphosphate + GMP + L-Glutamate (R01231, EC 6.3.5.2). Catalysed by GMP synthase (glutamine-hydrolysing): GUA1.
3. GMP <=> GDP. ATP + GMP <=> ADP + GDP (R00332, EC 2.7.4.8). Catalysed by guanylate kinase: GUK1 (26241945).
4. GDP <=> GTP. ATP + GDP <=> ADP + GTP (R00330, EC 2.7.4.6). Catalysed by nucleoside-diphosphate kinase: ndk1.

Reaction sequence 28:
1. UMP <=> UDP. ATP + UMP <=> ADP + UDP (R00158, EC 2.7.4.14). Catalysed by UMP-CMP kinase: URA6 (26238760).
2. UDP <=> UTP. ATP + UDP <=> ADP + UTP (R00156, EC 2.7.4.6). Catalysed by nucleoside-diphosphate kinase: ndk1.
3. UTP <=> CTP. ATP + UTP + Ammonia <=> ADP + Orthophosphate + CTP (R00571, EC 6.3.4.2). Catalysed by CTP synthase: URA7 (26245090). Alternatively: ATP + UTP + L-Glutamine + H2O <=> ADP + Orthophosphate + CTP + L-Glutamate (R00573, EC 6.3.4.2). Catalysed by CTP synthase: URA7.
4. CTP <=> CDP. ATP + CDP <=> ADP + CTP (R00570, EC 2.7.4.6). Catalysed by nucleoside-diphosphate kinase: ndk1.

Reaction sequence 29:
1. Tetrahydrofolate <=> 5,10-Methylenetetrahydrofolate. 5,10-Methylenetetrahydrofolate + Glycine + H2O <=> Tetrahydrofolate + L-Serine (R00945, EC 2.1.2.1). Catalysed by glycine hydroxymethyltransferase: for (26240270), G6M90_00g070250 (26246525).
2. 5,10-Methylenetetrahydrofolate <=> 5,10-Methenyltetrahydrofolate. 5,10-Methylenetetrahydrofolate + NADP+ <=> 5,10-Methenyltetrahydrofolate + NADPH (R01220, EC 1.5.1.5). Catalysed by methylenetetrahydrofolate dehydrogenase (NADP+) / methenyltetrahydrofolate cyclohydrolase / formyltetrahydrofolate synthetase: C1TC (26245681). Alternatively: 5,10-Methylenetetrahydrofolate + NAD+ <=> 5,10-Methenyltetrahydrofolate + NADH (R01218, EC 1.5.1.15). Catalysed by methylenetetrahydrofolate dehydrogenase (NAD+): mtd1 (26240529).
3. 5,10-Methenyltetrahydrofolate <=> 10-Formyltetrahydrofolate. 5,10-Methenyltetrahydrofolate + H2O <=> 10-Formyltetrahydrofolate + H+ (R01655, EC 3.5.4.9). Catalysed by methylenetetrahydrofolate dehydrogenase (NADP+) / methenyltetrahydrofolate cyclohydrolase / formyltetrahydrofolate synthetase: C1TC.
4. 10-Formyltetrahydrofolate <=> Tetrahydrofolate. Tetrahydrofolate + Formate + ATP <=> ADP + Orthophosphate + 10-Formyltetrahydrofolate (R00943, EC 6.3.4.3). Catalysed by methylenetetrahydrofolate dehydrogenase (NADP+) / methenyltetrahydrofolate cyclohydrolase / formyltetrahydrofolate synthetase: C1TC.

Reaction sequence 30:
1. Pimeloyl-[acyl-carrier protein] <=> 8-Amino-7-oxononanoate. Pimeloyl-[acyl-carrier protein] + L-Alanine <=> 8-Amino-7-oxononanoate + Acyl-carrier protein + CO2 (R10124, EC 2.3.1.47). Catalysed by 8-amino-7-oxononanoate synthase: G6M90_00g009680 (26238990), bioF_1 (26243650), BIOF (26246612).
2. New starting compound: Pimeloyl-CoA <=> 8-Amino-7-oxononanoate. Pimeloyl-CoA + L-Alanine <=> 8-Amino-7-oxononanoate + CoA + CO2 (R03210, EC 2.3.1.47). Catalysed by 8-amino-7-oxononanoate synthase: G6M90_00g009680, bioF_1, BIOF.
3. 8-Amino-7-oxononanoate <=> 7,8-Diaminononanoate. S-Adenosyl-L-methionine + 8-Amino-7-oxononanoate <=> S-Adenosyl-4-methylthio-2-oxobutanoate + 7,8-Diaminononanoate (R03231, EC 2.6.1.62). Catalysed by bifunctional dethiobiotin synthetase / spermidine---8-amino-7-oxononanoate transaminase: BIO3-BIO1 (26238989).
4. 7,8-Diaminononanoate <=> Dethiobiotin. ATP + 7,8-Diaminononanoate + CO2 <=> ADP + Orthophosphate + Dethiobiotin (R03182, EC 6.3.3.3). Catalysed by bifunctional dethiobiotin synthetase / spermidine---8-amino-7-oxononanoate transaminase: BIO3-BIO1.
5. Dethiobiotin <=> Biotin. Dethiobiotin + Sulfur donor + 2 S-Adenosyl-L-methionine + 2 e- + 2 H+ <=> Biotin + 2 L-Methionine + 2 5'-Deoxyadenosine (R01078, EC 2.8.1.6). Catalysed by biotin synthase: BIO2 (26238991).

Reaction sequence 31:
1. Palmitoyl-CoA <=> 3-Dehydrosphinganine. Palmitoyl-CoA + L-Serine <=> 3-Dehydrosphinganine + CoA + CO2 (R01281, EC 2.3.1.50). Catalysed by serine palmitoyltransferase: lcb2 (26240072), lcb1 (26240128).
2. 3-Dehydrosphinganine <=> Sphinganine. Sphinganine + NADP+ <=> 3-Dehydrosphinganine + NADPH + H+ (R02978, EC 1.1.1.102). Catalysed by 3-dehydrosphinganine reductase: gsl-3 (26238148), tsc10_0 (26246613), tsc10_1 (26246688).
3. Sphinganine <=> Dihydroceramide. Acyl-CoA + Sphinganine <=> CoA + Dihydroceramide (R06517, EC 2.3.1.297). Catalysed by very-long-chain ceramide synthase: FUM18 (26244208), FUM17 (26244947).
4. Dihydroceramide <=> N-Acylsphingosine. Dihydroceramide + 2 Ferrocytochrome b5 + Oxygen + 2 H+ <=> N-Acylsphingosine + 2 Ferricytochrome b5 + 2 H2O (R06519, EC 1.14.19.17). Catalysed by sphingolipid 4-desaturase/C4-monooxygenase: dsd1 (26241281).
5. N-Acylsphingosine <=> Sphingosine. N-Acylsphingosine + H2O <=> Fatty acid + Sphingosine (R01494, EC 3.5.1.23). Catalysed by neutral ceramidase: CDase_0 (26239799), NCER3 (26241555), CDase_1 (26246208).

Reaction sequence 32:
1. D-Galacturonate <=> L-Galactonate. L-Galactonate + NADP+ <=> D-Galacturonate + NADPH + H+ (R07676, EC 1.1.1.365, 1.1.1.-). Catalysed by D-galacturonate reductase: G6M90_00g062690 (26244561); D-galacturonate reductase: gar1_1 (26243754). Alternatively: L-Galactonate + NAD+ <=> D-Galacturonate + NADH + H+ (R10565, EC 1.1.1.-). Catalysed by D-galacturonate reductase: G6M90_00g062690.
2. L-Galactonate <=> 2-Dehydro-3-deoxy-L-galactonate. L-Galactonate <=> 2-Dehydro-3-deoxy-L-galactonate + H2O (R10532, EC 4.2.1.146). Catalysed by L-galactonate dehydratase: lgd1 (26239597).
3. 2-Dehydro-3-deoxy-L-galactonate <=> L-Glyceraldehyde. 2-Dehydro-3-deoxy-L-galactonate <=> Pyruvate + L-Glyceraldehyde (R10550, EC 4.1.2.54). Catalysed by L-threo-3-deoxy-hexylosonate aldolase: lga1 (26244562).
4. L-Glyceraldehyde <=> Glycerol. L-Glyceraldehyde + NADPH + H+ <=> Glycerol + NADP+ (R10563, EC 1.1.1.372). Catalysed by L-glyceraldehyde reductase: gld1_1 (26240041).

Reaction sequence 33:
1. (Glc)3 (GlcNAc)2 (Man)9 (Asn)1 <=> (Glc)2 (GlcNAc)2 (Man)9 (Asn)1. H2O + G00009 <=> beta-D-Glucose + G00171 (R05979, EC 3.2.1.106). Catalysed by mannosyl-oligosaccharide glucosidase: G6M90_00g063010 (26244530).
2. (Glc)2 (GlcNAc)2 (Man)9 (Asn)1 <=> (Glc)1 (GlcNAc)2 (Man)9 (Asn)1. H2O + G00171 <=> D-Glucose + G00010 (R05980, EC 3.2.1.207). Catalysed by mannosyl-oligosaccharide alpha-1,3-glucosidase: gls2 (26237926).
3. (Glc)1 (GlcNAc)2 (Man)9 (Asn)1 <=> (GlcNAc)2 (Man)9 (Asn)1. H2O + G00010 <=> D-Glucose + G00011 (R05981, EC 3.2.1.207). Catalysed by mannosyl-oligosaccharide alpha-1,3-glucosidase: gls2.
4. (GlcNAc)2 (Man)9 (Asn)1 <=> (GlcNAc)2 (Man)8 (Asn)1. H2O + G00011 <=> D-Mannose + G10694 (R06722, EC 3.2.1.209). Catalysed by endoplasmic reticulum Man9GlcNAc2 1,2-alpha-mannosidase: MNS1 (26240709).
5. (GlcNAc)2 (Man)8 (Asn)1 <=> (GlcNAc)2 (Man)5 (Asn)1. G10694 + 3 H2O <=> G00012 + 3 D-Mannose (R12479, EC 3.2.1.113). Catalysed by mannosyl-oligosaccharide alpha-1,2-mannosidase: G6M90_00g010940 (26238871), MA1A1 (26238939), G6M90_00g036450 (26239600), Man1b1 (26240257), G6M90_00g082650 (26243668), MAN12 (26244994).

Reaction sequence 34:
1. L-Glutamate <=> 4-Aminobutanoate. L-Glutamate <=> 4-Aminobutanoate + CO2 (R00261, EC 4.1.1.15). Catalysed by glutamate decarboxylase: dtxS4_0 (26238285), dtxS4_1 (26240301), GAD_0 (26244068), GAD_1 (26245569), dtxS4_2 (26247526).
2. 4-Aminobutanoate <=> Succinate semialdehyde. 4-Aminobutanoate + 2-Oxoglutarate <=> Succinate semialdehyde + L-Glutamate (R01648, EC 2.6.1.19). Catalysed by 4-aminobutyrate aminotransferase / (S)-3-amino-2-methylpropionate transaminase: gatA_2 (26244915).
3. Succinate semialdehyde <=> Succinate. Succinate semialdehyde + NAD+ + H2O <=> Succinate + NADH + H+ (R00713, EC 1.2.1.16). Catalysed by succinate-semialdehyde dehydrogenase / glutarate-semialdehyde dehydrogenase: davD_1 (26242918), davD_0 (26244040). Alternatively: Succinate semialdehyde + NADP+ + H2O <=> Succinate + NADPH + H+ (R00714, EC 1.2.1.16, 1.2.1.79). Catalysed by succinate-semialdehyde dehydrogenase / glutarate-semialdehyde dehydrogenase: davD_1, davD_0.

Reaction sequence 35:
1. L-Methionine <=> S-Adenosyl-L-methionine. Orthophosphate + Diphosphate + S-Adenosyl-L-methionine <=> ATP + L-Methionine + H2O (R00177, EC 2.5.1.6). Catalysed by S-adenosylmethionine synthetase: eth-1 (26240533).
2. S-Adenosyl-L-methionine <=> S-Adenosyl-L-homocysteine. S-Adenosyl-L-methionine + DNA cytosine <=> S-Adenosyl-L-homocysteine + 5-Methylcytosine in DNA (R04858, EC 2.1.1.37). Catalysed by DNA (cytosine-5)-methyltransferase 1: MET2 (26242218), ngoFVIIM (26245588).
3. S-Adenosyl-L-homocysteine <=> L-Homocysteine. S-Adenosyl-L-homocysteine + H2O <=> Adenosine + L-Homocysteine (R00192, EC 3.13.2.1). Catalysed by adenosylhomocysteinase: SAH1 (26246121).
4. L-Serine + L-Homocysteine <=> L-Cystathionine. L-Serine + L-Homocysteine <=> L-Cystathionine + H2O (R01290, EC 4.2.1.22). Catalysed by cystathionine beta-synthase: cysB (26238275).

Reaction sequence 36:
1. IMP <=> N6-(1,2-Dicarboxyethyl)-AMP. GTP + IMP + L-Aspartate <=> GDP + Orthophosphate + N6-(1,2-Dicarboxyethyl)-AMP (R01135, EC 6.3.4.4). Catalysed by adenylosuccinate synthase: PURA (26241722), ADNS (90967469).
2. N6-(1,2-Dicarboxyethyl)-AMP <=> AMP. N6-(1,2-Dicarboxyethyl)-AMP <=> Fumarate + AMP (R01083, EC 4.3.2.2). Catalysed by adenylosuccinate lyase: ADE13.
3. AMP => ADP. ATP + AMP <=> 2 ADP (R00127, EC 2.7.4.3). Catalysed by adenylate kinase: ADK1 (26241822); adenylate kinase: HBR1 (26241200). Alternatively: Nucleoside triphosphate + AMP <=> NDP + ADP (R00333, EC 2.7.4.10). Catalysed by nucleoside-triphosphate--adenylate kinase: ADK2 (26237347).
4. ADP <=> ATP. ATP + NDP <=> ADP + Nucleoside triphosphate (R00331, EC 2.7.4.6). Catalysed by nucleoside-diphosphate kinase: ndk1.

Reaction sequence 37:
1. Sulfate <=> Adenylyl sulfate. ATP + Sulfate <=> Diphosphate + Adenylyl sulfate (R00529, EC 2.7.7.4). Catalysed by sulfate adenylyltransferase: MET3 (26245478).
2. Adenylyl sulfate <=> 3'-Phosphoadenylyl sulfate. ATP + Adenylyl sulfate <=> ADP + 3'-Phosphoadenylyl sulfate (R00509, EC 2.7.1.25). Catalysed by adenylylsulfate kinase: met14 (26243282).
3. 3'-Phosphoadenylyl sulfate <=> Sulfite. Thioredoxin + 3'-Phosphoadenylyl sulfate <=> Thioredoxin disulfide + Sulfite + Adenosine 3',5'-bisphosphate (R02021, EC 1.8.4.8). Catalysed by phosphoadenosine phosphosulfate reductase: sA (26244680).
4. Sulfite <=> Hydrogen sulfide. Hydrogen sulfide + 3 NADP+ + 3 H2O <=> Sulfite + 3 NADPH + 3 H+ (R00858, EC 1.8.1.2). Catalysed by sulfite reductase (NADPH) flavoprotein alpha-component: MET10 (26239841); sulfite reductase (NADPH) hemoprotein beta-component: sir1 (26241762).

Reaction sequence 38:
1. Glycine + Lipoylprotein <=> [Protein]-S8-aminomethyldihydrolipoyllysine + CO2 (R03425, EC 1.4.4.2). Catalysed by glycine cleavage system P protein (glycine dehydrogenase): gcvP (26244183).
2. [Protein]-S8-aminomethyldihydrolipoyllysine + Tetrahydrofolate <=> Dihydrolipoylprotein + 5,10-Methylenetetrahydrofolate + Ammonia (R04125, EC 2.1.2.10). Catalysed by glycine cleavage system T protein (aminomethyltransferase): G6M90_00g098420 (26240925).
3. Dihydrolipoylprotein <=> Lipoylprotein. Dihydrolipoylprotein + NAD+ <=> Lipoylprotein + NADH + H+ (R03815, EC 1.8.1.4). Catalysed by dihydrolipoyl dehydrogenase: dld1.
4. From the substrate of step 2: Glycine + Tetrahydrofolate <=> Ammonia + 5,10-Methylenetetrahydrofolate. Glycine + Tetrahydrofolate + NAD+ <=> 5,10-Methylenetetrahydrofolate + Ammonia + CO2 + NADH + H+ (R01221, EC 1.4.1.27). Catalysed by glycine cleavage system P protein (glycine dehydrogenase): gcvP; dihydrolipoyl dehydrogenase: dld1; glycine cleavage system T protein (aminomethyltransferase): G6M90_00g098420; glycine cleavage system H protein: gcvH (26247036).

Reaction sequence 39:
1. D-Galactose <=> alpha-D-Galactose (R10619, EC 5.1.3.3). Catalysed by aldose 1-epimerase: G6M90_00g034880 (26239446), GAL10_0 (26240346), FSL3 (26247060).
2. alpha-D-Galactose <=> alpha-D-Galactose 1-phosphate. ATP + alpha-D-Galactose <=> ADP + alpha-D-Galactose 1-phosphate (R01092, EC 2.7.1.6). Catalysed by galactokinase: gal1 (26243196).
3. alpha-D-Galactose 1-phosphate + UDP-glucose <=> UDP-alpha-D-galactose + D-Glucose 1-phosphate. UDP-glucose + alpha-D-Galactose 1-phosphate <=> D-Glucose 1-phosphate + UDP-alpha-D-galactose (R00955, EC 2.7.7.12). Catalysed by UDPglucose--hexose-1-phosphate uridylyltransferase: gal7 (26242126).
4. UDP-alpha-D-galactose <=> UDP-glucose. UDP-glucose <=> UDP-alpha-D-galactose (R00291, EC 5.1.3.2). Catalysed by UDP-glucose 4-epimerase: GAL10_1 (26242066), UGE2 (26242590), UGE5 (26246409).

Reaction sequence 40:
1. Nitrate <=> Nitrite. Nitrite + NAD+ + H2O <=> Nitrate + NADH + H+ (R00794, EC 1.7.1.1, 1.7.1.2). Catalysed by nitrate reductase (NAD(P)H): NIA (26239197), NIA1 (26247596). Alternatively: Nitrite + NADP+ + H2O <=> Nitrate + NADPH + H+ (R00796, EC 1.7.1.2, 1.7.1.3). Catalysed by nitrate reductase (NAD(P)H): NIA, NIA1.
2. Nitrite <=> Ammonia. Ammonia + 3 NAD+ + 2 H2O <=> Nitrite + 3 NADH + 3 H+ (R00787, EC 1.7.1.4). Catalysed by nitrite reductase (NAD(P)H): nit-6 (26239792). Alternatively: Ammonia + 3 NADP+ + 2 H2O <=> Nitrite + 3 NADPH + 3 H+ (R00789, EC 1.7.1.4). Catalysed by nitrite reductase (NAD(P)H): nit-6.

Reaction sequence 41:
1. 3-Methyl-2-oxobutanoic acid + Acetyl-CoA <=> alpha-Isopropylmalate. alpha-Isopropylmalate + CoA <=> Acetyl-CoA + 3-Methyl-2-oxobutanoic acid + H2O (R01213, EC 2.3.3.13). Catalysed by 2-isopropylmalate synthase: LEU4 (26243332).
2. alpha-Isopropylmalate => (2R,3S)-3-Isopropylmalate. alpha-Isopropylmalate <=> 2-Isopropylmaleate + H2O (R03968, EC 4.2.1.33). Catalysed by 3-isopropylmalate dehydratase: LEUA (26245229). Then: (2R,3S)-3-Isopropylmalate <=> 2-Isopropylmaleate + H2O (R04001, EC 4.2.1.33). Catalysed by 3-isopropylmalate dehydratase: LEUA.
3. (2R,3S)-3-Isopropylmalate <=> 4-Methyl-2-oxopentanoate. (2R,3S)-3-Isopropylmalate + NAD+ <=> (2S)-2-Isopropyl-3-oxosuccinate + NADH + H+ (R04426, EC 1.1.1.85). Catalysed by 3-isopropylmalate dehydrogenase: leu-1 (26238117), LEU2 (26245553). Then: 4-Methyl-2-oxopentanoate + CO2 <=> (2S)-2-Isopropyl-3-oxosuccinate (R01652). Non-enzymatic.

Reaction sequence 42:
1. Acetyl-CoA <=> Malonyl-CoA. ATP + Acetyl-CoA + HCO3- <=> ADP + Orthophosphate + Malonyl-CoA (R00742, EC 6.4.1.2). Catalysed by acetyl-CoA carboxylase / biotin carboxylase 1: cut6 (26238335).
2. Malonyl-CoA <=> Malonyl-[acyl-carrier protein]. Malonyl-CoA + Acyl-carrier protein <=> CoA + Malonyl-[acyl-carrier protein] (R01626, EC 2.3.1.39, 2.3.1.86). Catalysed by [acyl-carrier-protein] S-malonyltransferase: fabD (26241571); fatty acid synthase subunit beta, fungi type: FAS1_0, FAS1_1.
3. From the substrate of step 1: Acetyl-CoA <=> Acetyl-[acyl-carrier protein]. Acetyl-CoA + Acyl-carrier protein <=> CoA + Acetyl-[acyl-carrier protein] (R01624, EC 2.3.1.86). Catalysed by fatty acid synthase subunit beta, fungi type: FAS1_0, FAS1_1.
4. Acetyl-[acyl-carrier protein] + Malonyl-[acyl-carrier protein] <=> Acetoacetyl-[acp]. Reaction R04355 (FAS2, atnF, G6M90_00g015390), as in step 1 of reaction sequence 1.

Reaction sequence 43:
1. sn-Glycerol 3-phosphate <=> 1-Acyl-sn-glycerol 3-phosphate. sn-Glycerol 3-phosphate + Acyl-CoA <=> 1-Acyl-sn-glycerol 3-phosphate + CoA (R00851, EC 2.3.1.15). Catalysed by glycerol-3-phosphate O-acyltransferase / dihydroxyacetone phosphate acyltransferase: G6M90_00g038140 (26239736).
2. 1-Acyl-sn-glycerol 3-phosphate <=> Phosphatidate. Phosphatidate + CoA <=> 1-Acyl-sn-glycerol 3-phosphate + Acyl-CoA (R02241, EC 2.3.1.51). Catalysed by lysophosphatidate acyltransferase: G6M90_00g016010 (26238372); lysophospholipid acyltransferase: ale1 (26242782); TAG lipase / steryl ester hydrolase / phospholipase A2 / LPA acyltransferase: TGL5 (26246467); 1-acylglycerol-3-phosphate O-acyltransferase: G6M90_00g045480 (90967707).
3. Phosphatidate <=> 1,2-Diacyl-sn-glycerol. Phosphatidate + H2O <=> 1,2-Diacyl-sn-glycerol + Orthophosphate (R02239, EC 3.1.3.4). Catalysed by phosphatidate phosphatase LPIN: ned1 (26242905).
4. 1,2-Diacyl-sn-glycerol <=> Triacylglycerol. Triacylglycerol + CoA <=> 1,2-Diacyl-sn-glycerol + Acyl-CoA (R02251, EC 2.3.1.20). Catalysed by diacylglycerol O-acyltransferase 1: dgat1 (26238139).

Reaction sequence 44:
1. D-Fructose 6-phosphate <=> D-Glucosamine 6-phosphate. L-Glutamine + D-Fructose 6-phosphate <=> L-Glutamate + D-Glucosamine 6-phosphate (R00768, EC 2.6.1.16). Catalysed by glutamine---fructose-6-phosphate transaminase (isomerizing): GFA1 (26240872).
2. D-Glucosamine 6-phosphate <=> N-Acetyl-D-glucosamine 6-phosphate. Acetyl-CoA + D-Glucosamine 6-phosphate <=> CoA + N-Acetyl-D-glucosamine 6-phosphate (R02058, EC 2.3.1.4). Catalysed by glucosamine-phosphate N-acetyltransferase: GNA1_1 (26243748), GNA1_0 (26246282).
3. N-Acetyl-D-glucosamine 6-phosphate <=> N-Acetyl-alpha-D-glucosamine 1-phosphate (R08193, EC 5.4.2.3). Catalysed by phosphoacetylglucosamine mutase: AGM1 (26241008).
4. N-Acetyl-alpha-D-glucosamine 1-phosphate <=> UDP-N-acetyl-alpha-D-glucosamine. UTP + N-Acetyl-alpha-D-glucosamine 1-phosphate <=> Diphosphate + UDP-N-acetyl-alpha-D-glucosamine (R00416, EC 2.7.7.23). Catalysed by UDP-N-acetylglucosamine/UDP-N-acetylgalactosamine diphosphorylase: UAP1 (26242901).

Reaction sequence 45:
1. 3-Phospho-D-glycerate <=> 3-Phosphonooxypyruvate. 3-Phospho-D-glycerate + NAD+ <=> 3-Phosphonooxypyruvate + NADH + H+ (R01513, EC 1.1.1.95). Catalysed by D-3-phosphoglycerate dehydrogenase / 2-oxoglutarate reductase: PGDH2 (26239699), SER33 (26241198).
2. 3-Phosphonooxypyruvate <=> O-Phospho-L-serine. O-Phospho-L-serine + 2-Oxoglutarate <=> 3-Phosphonooxypyruvate + L-Glutamate (R04173, EC 2.6.1.52). Catalysed by phosphoserine aminotransferase: G6M90_00g005910 (26239357).
3. O-Phospho-L-serine <=> L-Serine. O-Phospho-L-serine + H2O <=> L-Serine + Orthophosphate (R00582, EC 3.1.3.3). Catalysed by phosphoserine phosphatase: SER2 (26244681).

Reaction sequence 46:
1. Chorismate <=> Prephenate (R01715, EC 5.4.99.5). Catalysed by chorismate mutase: ARO7 (26239372).
2. Prephenate <=> Phenylpyruvate. Prephenate <=> Phenylpyruvate + H2O + CO2 (R01373, EC 4.2.1.51). Catalysed by prephenate dehydratase: G6M90_00g087400 (26244891).
3. Phenylpyruvate <=> L-Phenylalanine. L-Phenylalanine + 2-Oxoglutarate <=> Phenylpyruvate + L-Glutamate (R00694, EC 2.6.1.1, 2.6.1.5, 2.6.1.57, 2.6.1.9). Catalysed by histidinol-phosphate aminotransferase: his3_0; aromatic amino acid aminotransferase I / 2-aminoadipate transaminase: ARO8; aspartate aminotransferase, cytoplasmic: AAT2 (26237680), aat2 (26242357); aspartate aminotransferase, mitochondrial: Got2 (26241830).

Reaction sequence 47:
1. Chorismate <=> Prephenate. Reaction R01715 (ARO7), as in step 1 of reaction sequence 46.
2. Prephenate <=> 3-(4-Hydroxyphenyl)pyruvate. Prephenate + NADP+ <=> 3-(4-Hydroxyphenyl)pyruvate + CO2 + NADPH + H+ (R01730, EC 1.3.1.13). Catalysed by prephenate dehydrogenase (NADP+): G6M90_00g042010 (26240104).
3. 3-(4-Hydroxyphenyl)pyruvate <=> L-Tyrosine. L-Tyrosine + 2-Oxoglutarate <=> 3-(4-Hydroxyphenyl)pyruvate + L-Glutamate (R00734, EC 2.6.1.1, 2.6.1.5, 2.6.1.57, 2.6.1.9). Catalysed by histidinol-phosphate aminotransferase: his3_0; aromatic amino acid aminotransferase I / 2-aminoadipate transaminase: ARO8; aspartate aminotransferase, cytoplasmic: AAT2, aat2; aspartate aminotransferase, mitochondrial: Got2.

Reaction sequence 48:
1. Dimethylallyl diphosphate + Isopentenyl diphosphate <=> Geranyl diphosphate. Dimethylallyl diphosphate + Isopentenyl diphosphate <=> Diphosphate + Geranyl diphosphate (R01658, EC 2.5.1.1). Catalysed by farnesyl diphosphate synthase: FPPS (26245053), fpp (26246627); geranylgeranyl diphosphate synthase, type III: GGS (26241492), ltmG (26245744), atmG (26247592).
2. Geranyl diphosphate + Isopentenyl diphosphate <=> trans,trans-Farnesyl diphosphate. Geranyl diphosphate + Isopentenyl diphosphate <=> Diphosphate + trans,trans-Farnesyl diphosphate (R02003, EC 2.5.1.10). Catalysed by farnesyl diphosphate synthase: FPPS, fpp; geranylgeranyl diphosphate synthase, type III: GGS, ltmG, atmG.
3. trans,trans-Farnesyl diphosphate + Isopentenyl diphosphate <=> Geranylgeranyl diphosphate. trans,trans-Farnesyl diphosphate + Isopentenyl diphosphate <=> Diphosphate + Geranylgeranyl diphosphate (R02061, EC 2.5.1.29). Catalysed by geranylgeranyl diphosphate synthase, type III: GGS, ltmG, atmG.

Reaction sequence 49:
1. L-Glutamate <=> L-Glutamyl 5-phosphate. ATP + L-Glutamate <=> ADP + L-Glutamyl 5-phosphate (R00239, EC 2.7.2.11). Catalysed by glutamate 5-kinase: G6M90_00g013590 (26238607).
2. L-Glutamyl 5-phosphate <=> L-Glutamate 5-semialdehyde. L-Glutamate 5-semialdehyde + Orthophosphate + NADP+ <=> L-Glutamyl 5-phosphate + NADPH + H+ (R03313, EC 1.2.1.41). Catalysed by glutamate-5-semialdehyde dehydrogenase: G6M90_00g076120 (26241522).
3. L-Glutamate 5-semialdehyde <=> (S)-1-Pyrroline-5-carboxylate. L-Glutamate 5-semialdehyde <=> (S)-1-Pyrroline-5-carboxylate + H2O (R03314). Non-enzymatic.
4. (S)-1-Pyrroline-5-carboxylate <=> L-Proline. L-Proline + NADP+ <=> (S)-1-Pyrroline-5-carboxylate + NADPH + H+ (R01251, EC 1.5.1.2). Catalysed by pyrroline-5-carboxylate reductase: P5CR_0 (26238462), P5CR_1 (26246925).

Reaction sequence 50:
1. Triacylglycerol <=> 1,2-Diacyl-sn-glycerol. Triacylglycerol + H2O <=> 1,2-Diacyl-sn-glycerol + Fatty acid (R02250, EC 3.1.1.3). Catalysed by triacylglycerol lipase: TGL2 (26245710); TAG lipase / steryl ester hydrolase / phospholipase A2 / LPA acyltransferase: TGL5; lipase ATG15: G6M90_00g057090 (26242707).
2. 1,2-Diacyl-sn-glycerol <=> 1-Acylglycerol. 1,2-Diacyl-sn-glycerol + H2O <=> 1-Acylglycerol + Fatty acid (R02687, EC 3.1.1.3). Catalysed by triacylglycerol lipase: TGL2; TAG lipase / steryl ester hydrolase / phospholipase A2 / LPA acyltransferase: TGL5; lipase ATG15: G6M90_00g057090.
3. 1-Acylglycerol <=> Glycerol. 1-Acylglycerol + H2O <=> Glycerol + Fatty acid (R01351, EC 3.1.1.23). Catalysed by acylglycerol lipase: G6M90_00g088930 (26244737).

Reaction sequence 51:
1. alpha-D-Glucose <=> alpha-D-Glucose 6-phosphate. Reaction R01786 (hxkA_1, hxkA_2, glkA), as in step 1 of reaction sequence 11.
2. alpha-D-Glucose 6-phosphate <=> D-Glucose 1-phosphate. D-Glucose 1-phosphate <=> alpha-D-Glucose 6-phosphate (R00959, EC 5.4.2.2). Catalysed by phosphoglucomutase: pgmA (26240505).
3. D-Glucose 1-phosphate <=> UDP-glucose. UTP + D-Glucose 1-phosphate <=> Diphosphate + UDP-glucose (R00289, EC 2.7.7.9). Catalysed by UTP--glucose-1-phosphate uridylyltransferase: G6M90_00g101420 (26240628).

This pathway is Metabolic pathways - Metarhizium brunneum.
KEGG pathway mbrn01100
